cyanophycin metabolism in Bacteroidales bacterium UBA4676
Subsystem of 1950585.0 (lanl/friendlyNets), a genome-scale metabolic model of Bacteroidales bacterium UBA4676. It holds 4 reactions and 2 genes.
The model file names no subsystems; reactions are grouped by the subsystem or pathway that their identifiers have in BiGG, VMH, KEGG or MetaCyc, so a group may be only a fragment of its pathway.

1. rxn46365_c0, EC 6.3.2.29
   [L-4-(L-arginin-2-N-yl)aspartate]3 + ATP + L-Aspartate ⇌ cyanophycin primer-L-aspartate + ADP + Phosphate + H+  (cytosol)
   Genes: MDA3822456.1

2. rxn46344_c0, EC 6.3.2.30
   ATP + L-Arginine + cyanophycin primer-L-aspartate ⇌ ADP + Phosphate + [L-4-(L-arginin-2-N-yl)aspartic acid]n  (cytosol)
   Genes: MDA3822456.1

3. CphA (ambiguous), EC 6.3.2.29
   [L-4-(L-arginin-2-N-yl)aspartic acid]n + ATP + L-Aspartate ⇌ Cyanophycin-aspartate + ADP + Phosphate  (cytosol)
   Genes: MDA3822456.1

4. rxn42177_c0, EC 3.4.15.6
   H2O + [L-4-(L-arginin-2-N-yl)aspartic acid]n ⇌ (2S)-2-{[(3S)-3-azaniumyl-3-carboxylatopropanoyl]amino}-5-{[azaniumyl(imino)methyl]amino}pentanoate  (cytosol)
   Genes: MDA3822455.1